One subsystem of Lactobacillus helveticus strain M92 (Tjmoutinho/Lactobacillus), a genome-scale metabolic model of Lactobacillus helveticus: 12 reactions and 7 genes.
The model file names no subsystems; reactions are grouped by the subsystem or pathway that their identifiers have in BiGG, VMH, KEGG or MetaCyc, so a group may be only a fragment of its pathway.

1. GTP 8,9-hydrolase, EC 3.5.4.16
   H2O + GTP => Formamidopyrimidine nucleoside triphosphate  (cytosol)
   Genes: 1587_._159_._peg_._137 or 1587_._159_._peg_._372

2. formamidopyrimidine nucleoside triphosphate amidohydrolase, EC 3.5.4.16
   H2O + Formamidopyrimidine nucleoside triphosphate <=> Formate + H+ + 2,5-Diaminopyrimidine nucleoside triphosphate  (cytosol)
   Genes: 1587_._159_._peg_._137 or 1587_._159_._peg_._372

3. 2,5-Diaminopyrimidine nucleoside triphosphate mutase, EC 3.5.4.16
   2,5-Diaminopyrimidine nucleoside triphosphate <=> 2,5-Diamino-6-(5'-triphosphoryl-3',4'-trihydroxy-2'-oxopentyl)- amino-4-oxopyrimidine  (cytosol)
   Genes: 1587_._159_._peg_._137 or 1587_._159_._peg_._372

4. 2-Amino-4-hydroxy-6-(erythro-1,2,3-trihydroxypropyl) dihydropteridine triphosphate hydrolase, EC 3.5.4.16
   2,5-Diamino-6-(5'-triphosphoryl-3',4'-trihydroxy-2'-oxopentyl)- amino-4-oxopyrimidine => H2O + 7,8-Dihydroneopterin 3'-triphosphate  (cytosol)
   Genes: 1587_._159_._peg_._137 or 1587_._159_._peg_._372

5. Dihydroneopterin triphosphate pyrophosphatase, EC 3.6.1.-, 3.6.1.67
   H2O + 7,8-Dihydroneopterin 3'-triphosphate => PPi + 2 H+ + Dihydroneopterin phosphate  (cytosol)
   Genes: 1587_._159_._peg_._134

6. Dihydroneopterin monophosphate dephosphorylase, EC 3.6.1.-
   H2O + Dihydroneopterin phosphate => Phosphate + Dihydroneopterin  (cytosol)
   Genes: 1587_._159_._peg_._134

7. 2-amino-4-hydroxy-6-(D-erythro-1,2,3-trihydroxypropyl)-7,8-dihydropteridine glycolaldehyde-lyase, EC 4.1.2.25
   Dihydroneopterin <=> Glycolaldehyde + 6-hydroxymethyl dihydropterin  (cytosol)
   Genes: 1587_._159_._peg_._138

8. ATP:2-amino-4-hydroxy-6-hydroxymethyl-7,8-dihydropteridine 6'-pyrophosphotransferase, EC 2.7.6.3
   ATP + 6-hydroxymethyl dihydropterin <=> AMP + H+ + 2-Amino-4-hydroxy-6-hydroxymethyl-7-8-dihydropteridinediphosphate  (cytosol)
   Genes: 1587_._159_._peg_._137

9. 2-amino-4-hydroxy-6-hydroxymethyl-7,8-dihydropteridine-diphosphate:4-aminobenzoate 2-amino-4-hydroxydihydropteridine-6-methenyltransferase, EC 2.5.1.15
   ABEE + 2-Amino-4-hydroxy-6-hydroxymethyl-7-8-dihydropteridinediphosphate => PPi + H+ + Dihydropteroate  (cytosol)
   Genes: 1587_._159_._peg_._135

10. 2-amino-4-hydroxy-6-hydroxymethyl-7,8-dihydropteridine:4-aminobenzoate 2-amino-4-hydroxydihydropteridine-6-methenyltransferase, EC 2.5.1.15
   ABEE + 6-hydroxymethyl dihydropterin <=> H2O + Dihydropteroate  (cytosol)
   Genes: 1587_._159_._peg_._135

11. 7,8-dihydropteroate:L-glutamate ligase (ADP-forming), EC 6.3.2.12, 6.3.2.17
   ATP + L-Glutamate + Dihydropteroate => ADP + Phosphate + H+ + Dihydrofolate  (cytosol)
   Genes: (1587_._159_._peg_._1321 or 1587_._159_._peg_._136) and (1587_._159_._peg_._1321 or 1587_._159_._peg_._136)

12. Tetrahydrofolate:L-glutamate gamma-ligase (ADP-forming), EC 6.3.2.17
   ATP + L-Glutamate + Tetrahydrofolate => ADP + Phosphate + H+ + THF-L-glutamate  (cytosol)
   Genes: (1587_._159_._peg_._1321 or 1587_._159_._peg_._136) and (1587_._159_._peg_._1321 or 1587_._159_._peg_._136)

Subsystem: Folate biosynthesis